One subsystem of modelKMX_Glucoseoxidase (edkerk/pcSecYeastSpecies), a genome-scale metabolic model of an organism or community that the file does not name: 21477 reactions and 269 genes (part 72 of 103).
The model file names no subsystems; reactions are grouped by the subsystem or pathway that their identifiers have in BiGG, VMH, KEGG or MetaCyc, so a group may be only a fragment of its pathway.

reaction | equation | compartment | EC | gene rule | PMID
KLMA 80229 M9 ERADM sec Sbh1p Sss1p Ssh1p Cdc48p Ubx2p Ufd1p Npl4p complex | 8 Ubiquitin for Transfer [cytoplasm] + KLMA_80229_M9_misf_G5 [endoplasmic reticulum] => 8 Ubiquitin [cytoplasm] + KLMA 80229 M9 misf G6 [cytoplasm] | several | - | - | -
KLMA 80229 M9 ERAD sec Dsk2p Rad23p Png1p Uba1p complex | KLMA 80229 M9 misf G6 [cytoplasm] => 2 N-acetyl-alpha-D-glucosamine 1-phosphate [cytoplasm] + 7 D-mannose [endoplasmic reticulum] + KLMA 80229 misfolding [cytoplasm] | several | - | - | -
KLMA 80229 M8 GNG G4 mature GLER COPI formation Arf1p Gea1p Gea2p Rer1p Erd2p Cop1p Sec26p Sec27p Sec21p Ret2p Sec28p Ret3p | 2 H2O [cytoplasm] + 2 GTP [cytoplasm] + KLMA 80229 M8 GNG G4 mature[Golgi] [Golgi] => 2 H+ [cytoplasm] + 2 phosphate [cytoplasm] + 2 GDP [cytoplasm] + KLMA 80229 M8 GNG G4 mature COPI G1 [cytoplasm] | several | - | - | -
KLMA 80229 M8 GNG G4 mature GLER COPI uncoating and fission Rer1p Ret2p Cop1p Sec27p Sec21p Bet1p | KLMA 80229 M8 GNG G4 mature COPI G1 [cytoplasm] => KLMA_80229_mature [endoplasmic reticulum] | several | - | - | -
KLMA_80229_M8_GNG_G4_mature_GLER3_final demand | KLMA_80229_mature [endoplasmic reticulum] => KLMA_80229_folding [endoplasmic reticulum membrane] | several | - | - | -
r_1173_3_fwd_complex_formation | KLMA_80229_folding [endoplasmic reticulum membrane] => r 1173 3 fwd complex [cytoplasm] | several | - | - | -
r_1173_3_rvs_complex_formation | KLMA_80229_folding [endoplasmic reticulum membrane] => r 1173 3 rvs complex [cytoplasm] | several | - | - | -
Importing KLMA_80233 into vm | KLMA 80233 peptide [cytoplasm] => KLMA_80233_peptide [vacuolar membrane] | several | - | - | -
export KLMA_80233 subunit from vm | KLMA_80233_subunit [vacuolar membrane] => KLMA 80233 subunit [cytoplasm] | several | - | - | -
KLMA_80235_Post_translation_PSTB_sec_Get1_Get2_complex | KLMA 80235 translocate 2 [cytoplasm] => KLMA_80235 [endoplasmic reticulum] | several | - | - | -
KLMA_80235_GPI_G6_Survaliancecplx formation of misfoled protein_Yos9p_Hrd1p_Hrd3p | 8 Ubiquitin for Transfer [cytoplasm] + KLMA_80235_GPI_G6_misf_G5 [endoplasmic reticulum] => 8 Ubiquitin [cytoplasm] + KLMA 80235 GPI G6 misf G6 [cytoplasm] | several | - | - | -
KLMA 80235 GPI G6 mature LDSV Arf1p Sec3p Sec5p Sec6p Sec8p Sec10p Sec15p Exo70p Exo84p Sec4p Chc1p Clc1p | H2O [cytoplasm] + GTP [cytoplasm] + KLMA 80235 GPI G6 mature[Golgi] [Golgi] => H+ [cytoplasm] + phosphate [cytoplasm] + GDP [cytoplasm] + KLMA_80235_folding [cell envelope] | several | - | - | -
r_1567_6_complex_formation | KLMA_80235_folding [cell envelope] => r 1567 6 complex [cytoplasm] | several | - | - | -
r_1627_6_complex_formation | KLMA_80235_folding [cell envelope] => r 1627 6 complex [cytoplasm] | several | - | - | -
r_1645_6_complex_formation | KLMA_80235_folding [cell envelope] => r 1645 6 complex [cytoplasm] | several | - | - | -
r_1652_6_complex_formation | KLMA_80235_folding [cell envelope] => r 1652 6 complex [cytoplasm] | several | - | - | -
r_1656_6_complex_formation | KLMA_80235_folding [cell envelope] => r 1656 6 complex [cytoplasm] | several | - | - | -
r_1680_6_complex_formation | KLMA_80235_folding [cell envelope] => r 1680 6 complex [cytoplasm] | several | - | - | -
sec_Vps4p_Vps27p_Apl6p_Aps3p_Apm3p_Apl5p_Vam3p_complex_formation | KLMA_80235_folding [cell envelope] + KLMA 10480 folding [cytoplasm] + KLMA 30206 folding [cytoplasm] + KLMA 60342 folding [cytoplasm] + KLMA 60372 folding[Golgi] [Golgi] + KLMA 60344 folding [cytoplasm] + KLMA_20419_folding [lipid particle] => sec Vps4p Vps27p Apl6p Aps3p Apm3p Apl5p Vam3p complex [cytoplasm] | several | - | - | -
KLMA_80238_Post_translation_PSTA_sec_BIP_NEFS_complex | 7 ATP [cytoplasm] + 7 H2O [cytoplasm] + KLMA 80238 translocate 3 [cytoplasm] => 7 H+ [cytoplasm] + 7 ADP [cytoplasm] + 7 phosphate [cytoplasm] + KLMA_80238 [endoplasmic reticulum] | several | - | - | -
KLMA_80238_Survaliancecplx formation of misfoled protein_Yos9p_Hrd1p_Hrd3p | 8 Ubiquitin for Transfer [cytoplasm] + KLMA_80238_misf_G5 [endoplasmic reticulum] => 8 Ubiquitin [cytoplasm] + KLMA 80238 misf G6 [cytoplasm] | several | - | - | -
KLMA 80238 mature LDSV Arf1p Sec3p Sec5p Sec6p Sec8p Sec10p Sec15p Exo70p Exo84p Sec4p Chc1p Clc1p | H2O [cytoplasm] + GTP [cytoplasm] + KLMA 80238 mature[Golgi] [Golgi] => H+ [cytoplasm] + phosphate [cytoplasm] + GDP [cytoplasm] + KLMA_80238_folding [cell envelope] | several | - | - | -
r_1023_complex_formation | KLMA_80238_folding [cell envelope] => r 1023 complex [cytoplasm] | several | - | - | -
r_1024_1_complex_formation | KLMA_80238_folding [cell envelope] => r 1024 1 complex [cytoplasm] | several | - | - | -
KLMA_80273_Post_translation_PSTA_sec_BIP_NEFS_complex | 14 ATP [cytoplasm] + 14 H2O [cytoplasm] + KLMA 80273 translocate 3 [cytoplasm] => 14 H+ [cytoplasm] + 14 ADP [cytoplasm] + 14 phosphate [cytoplasm] + KLMA_80273 [endoplasmic reticulum] | several | - | - | -
KLMA_80273_Survaliancecplx formation of misfoled protein_Yos9p_Hrd1p_Hrd3p | 8 Ubiquitin for Transfer [cytoplasm] + KLMA_80273_misf_G5 [endoplasmic reticulum] => 8 Ubiquitin [cytoplasm] + KLMA 80273 misf G6 [cytoplasm] | several | - | - | -
KLMA 80273 mature LDSV Arf1p Sec3p Sec5p Sec6p Sec8p Sec10p Sec15p Exo70p Exo84p Sec4p Chc1p Clc1p | H2O [cytoplasm] + GTP [cytoplasm] + KLMA 80273 mature[Golgi] [Golgi] => H+ [cytoplasm] + phosphate [cytoplasm] + GDP [cytoplasm] + KLMA_80273_folding [cell envelope] | several | - | - | -
r_1321_7_fwd_complex_formation | KLMA_80273_folding [cell envelope] => r 1321 7 fwd complex [cytoplasm] | several | - | - | -
r_1321_7_rvs_complex_formation | KLMA_80273_folding [cell envelope] => r 1321 7 rvs complex [cytoplasm] | several | - | - | -
r_1323_7_fwd_complex_formation | KLMA_80273_folding [cell envelope] => r 1323 7 fwd complex [cytoplasm] | several | - | - | -
r_1323_7_rvs_complex_formation | KLMA_80273_folding [cell envelope] => r 1323 7 rvs complex [cytoplasm] | several | - | - | -
r_1324_7_fwd_complex_formation | KLMA_80273_folding [cell envelope] => r 1324 7 fwd complex [cytoplasm] | several | - | - | -
r_1324_7_rvs_complex_formation | KLMA_80273_folding [cell envelope] => r 1324 7 rvs complex [cytoplasm] | several | - | - | -
r_1331_7_fwd_complex_formation | KLMA_80273_folding [cell envelope] => r 1331 7 fwd complex [cytoplasm] | several | - | - | -
r_1331_7_rvs_complex_formation | KLMA_80273_folding [cell envelope] => r 1331 7 rvs complex [cytoplasm] | several | - | - | -
r_1334_7_fwd_complex_formation | KLMA_80273_folding [cell envelope] => r 1334 7 fwd complex [cytoplasm] | several | - | - | -
r_1334_7_rvs_complex_formation | KLMA_80273_folding [cell envelope] => r 1334 7 rvs complex [cytoplasm] | several | - | - | -
r_1335_7_fwd_complex_formation | KLMA_80273_folding [cell envelope] => r 1335 7 fwd complex [cytoplasm] | several | - | - | -
r_1335_7_rvs_complex_formation | KLMA_80273_folding [cell envelope] => r 1335 7 rvs complex [cytoplasm] | several | - | - | -
r_1336_7_fwd_complex_formation | KLMA_80273_folding [cell envelope] => r 1336 7 fwd complex [cytoplasm] | several | - | - | -
r_1336_7_rvs_complex_formation | KLMA_80273_folding [cell envelope] => r 1336 7 rvs complex [cytoplasm] | several | - | - | -
r_1337_7_fwd_complex_formation | KLMA_80273_folding [cell envelope] => r 1337 7 fwd complex [cytoplasm] | several | - | - | -
r_1337_7_rvs_complex_formation | KLMA_80273_folding [cell envelope] => r 1337 7 rvs complex [cytoplasm] | several | - | - | -
r_1338_7_fwd_complex_formation | KLMA_80273_folding [cell envelope] => r 1338 7 fwd complex [cytoplasm] | several | - | - | -
r_1338_7_rvs_complex_formation | KLMA_80273_folding [cell envelope] => r 1338 7 rvs complex [cytoplasm] | several | - | - | -
r_1339_7_fwd_complex_formation | KLMA_80273_folding [cell envelope] => r 1339 7 fwd complex [cytoplasm] | several | - | - | -
r_1339_7_rvs_complex_formation | KLMA_80273_folding [cell envelope] => r 1339 7 rvs complex [cytoplasm] | several | - | - | -
r_1343_7_fwd_complex_formation | KLMA_80273_folding [cell envelope] => r 1343 7 fwd complex [cytoplasm] | several | - | - | -
r_1343_7_rvs_complex_formation | KLMA_80273_folding [cell envelope] => r 1343 7 rvs complex [cytoplasm] | several | - | - | -
r_1344_7_fwd_complex_formation | KLMA_80273_folding [cell envelope] => r 1344 7 fwd complex [cytoplasm] | several | - | - | -
r_1344_7_rvs_complex_formation | KLMA_80273_folding [cell envelope] => r 1344 7 rvs complex [cytoplasm] | several | - | - | -
r_1350_7_fwd_complex_formation | KLMA_80273_folding [cell envelope] => r 1350 7 fwd complex [cytoplasm] | several | - | - | -
r_1350_7_rvs_complex_formation | KLMA_80273_folding [cell envelope] => r 1350 7 rvs complex [cytoplasm] | several | - | - | -
r_1355_7_fwd_complex_formation | KLMA_80273_folding [cell envelope] => r 1355 7 fwd complex [cytoplasm] | several | - | - | -
r_1355_7_rvs_complex_formation | KLMA_80273_folding [cell envelope] => r 1355 7 rvs complex [cytoplasm] | several | - | - | -
r_1380_7_fwd_complex_formation | KLMA_80273_folding [cell envelope] => r 1380 7 fwd complex [cytoplasm] | several | - | - | -
r_1380_7_rvs_complex_formation | KLMA_80273_folding [cell envelope] => r 1380 7 rvs complex [cytoplasm] | several | - | - | -
r_1381_7_fwd_complex_formation | KLMA_80273_folding [cell envelope] => r 1381 7 fwd complex [cytoplasm] | several | - | - | -
r_1381_7_rvs_complex_formation | KLMA_80273_folding [cell envelope] => r 1381 7 rvs complex [cytoplasm] | several | - | - | -
r_1382_8_fwd_complex_formation | KLMA_80273_folding [cell envelope] => r 1382 8 fwd complex [cytoplasm] | several | - | - | -
r_1382_8_rvs_complex_formation | KLMA_80273_folding [cell envelope] => r 1382 8 rvs complex [cytoplasm] | several | - | - | -
r_1383_2_fwd_complex_formation | KLMA_80273_folding [cell envelope] => r 1383 2 fwd complex [cytoplasm] | several | - | - | -
r_1383_2_rvs_complex_formation | KLMA_80273_folding [cell envelope] => r 1383 2 rvs complex [cytoplasm] | several | - | - | -
r_1390_7_fwd_complex_formation | KLMA_80273_folding [cell envelope] => r 1390 7 fwd complex [cytoplasm] | several | - | - | -
r_1390_7_rvs_complex_formation | KLMA_80273_folding [cell envelope] => r 1390 7 rvs complex [cytoplasm] | several | - | - | -
r_1392_7_fwd_complex_formation | KLMA_80273_folding [cell envelope] => r 1392 7 fwd complex [cytoplasm] | several | - | - | -
r_1392_7_rvs_complex_formation | KLMA_80273_folding [cell envelope] => r 1392 7 rvs complex [cytoplasm] | several | - | - | -
r_1398_7_fwd_complex_formation | KLMA_80273_folding [cell envelope] => r 1398 7 fwd complex [cytoplasm] | several | - | - | -
r_1398_7_rvs_complex_formation | KLMA_80273_folding [cell envelope] => r 1398 7 rvs complex [cytoplasm] | several | - | - | -
r_1426_6_fwd_complex_formation | KLMA_80273_folding [cell envelope] => r 1426 6 fwd complex [cytoplasm] | several | - | - | -
r_1426_6_rvs_complex_formation | KLMA_80273_folding [cell envelope] => r 1426 6 rvs complex [cytoplasm] | several | - | - | -
r_1434_6_fwd_complex_formation | KLMA_80273_folding [cell envelope] => r 1434 6 fwd complex [cytoplasm] | several | - | - | -
r_1434_6_rvs_complex_formation | KLMA_80273_folding [cell envelope] => r 1434 6 rvs complex [cytoplasm] | several | - | - | -
r_1562_7_fwd_complex_formation | KLMA_80273_folding [cell envelope] => r 1562 7 fwd complex [cytoplasm] | several | - | - | -
r_1562_7_rvs_complex_formation | KLMA_80273_folding [cell envelope] => r 1562 7 rvs complex [cytoplasm] | several | - | - | -
r_1568_7_fwd_complex_formation | KLMA_80273_folding [cell envelope] => r 1568 7 fwd complex [cytoplasm] | several | - | - | -
r_1568_7_rvs_complex_formation | KLMA_80273_folding [cell envelope] => r 1568 7 rvs complex [cytoplasm] | several | - | - | -
KLMA_80276 Signal peptidase | H2O [cytoplasm] + KLMA 80276 translocate 3 [cytoplasm] => KLMA_80276 [endoplasmic reticulum] + KLMA_80276_sp [endoplasmic reticulum] | several | - | - | -
KLMA_80276_ERNG_NG_OSTC_complex ER N-glycosylation | 3 Glucose(3)Mannose(9)GlucoseNAc(2)-PP-dolichol [endoplasmic reticulum] + KLMA_80276 [endoplasmic reticulum] => 3 dolichyl phosphate[endoplasmic reticulum] + KLMA_80276_G3M9 [endoplasmic reticulum] | several | - | - | -
KLMA_80276_export sp to cytosol | KLMA_80276_sp [endoplasmic reticulum] => KLMA 80276 sp [cytoplasm] | several | - | - | -
KLMA_80276_M9_Survaliancecplx formation of misfoled protein_Yos9p_Hrd1p_Hrd3p | 8 Ubiquitin for Transfer [cytoplasm] + KLMA_80276_M9_misf_G5 [endoplasmic reticulum] => 8 Ubiquitin [cytoplasm] + KLMA 80276 M9 misf G6 [cytoplasm] | several | - | - | -
KLMA 80276 M9 ERAD sec Dsk2p Rad23p Png1p Uba1p complex | KLMA 80276 M9 misf G6 [cytoplasm] => 6 N-acetyl-alpha-D-glucosamine 1-phosphate [cytoplasm] + 21 D-mannose [endoplasmic reticulum] + KLMA 80276 misfolding [cytoplasm] | several | - | - | -
KLMA 80276 M8 GNG G4 mature LDSV Arf1p Sec3p Sec5p Sec6p Sec8p Sec10p Sec15p Exo70p Exo84p Sec4p Chc1p Clc1p | H2O [cytoplasm] + GTP [cytoplasm] + KLMA 80276 M8 GNG G4 mature[Golgi] [Golgi] => H+ [cytoplasm] + phosphate [cytoplasm] + GDP [cytoplasm] + KLMA_80276_folding [cell envelope] | several | - | - | -
r_0319_complex_formation | KLMA_80276_folding [cell envelope] => r 0319 complex [cytoplasm] | several | - | - | -
KLMA_80292 Signal peptidase | H2O [cytoplasm] + KLMA 80292 translocate 3 [cytoplasm] => KLMA_80292 [endoplasmic reticulum] + KLMA_80292_sp [endoplasmic reticulum] | several | - | - | -
KLMA_80292_ERNG_NG_OSTC_complex ER N-glycosylation | Glucose(3)Mannose(9)GlucoseNAc(2)-PP-dolichol [endoplasmic reticulum] + KLMA_80292 [endoplasmic reticulum] => dolichyl phosphate[endoplasmic reticulum] + KLMA_80292_G3M9 [endoplasmic reticulum] | several | - | - | -
KLMA_80292_export sp to cytosol | KLMA_80292_sp [endoplasmic reticulum] => KLMA 80292 sp [cytoplasm] | several | - | - | -
KLMA 80292 M9 ERADM sec Sbh1p Sss1p Ssh1p Cdc48p Ubx2p Ufd1p Npl4p complex | 8 Ubiquitin for Transfer [cytoplasm] + KLMA_80292_M9_misf_G5 [endoplasmic reticulum] => 8 Ubiquitin [cytoplasm] + KLMA 80292 M9 misf G6 [cytoplasm] | several | - | - | -
KLMA 80292 M9 ERAD sec Dsk2p Rad23p Png1p Uba1p complex | KLMA 80292 M9 misf G6 [cytoplasm] => 2 N-acetyl-alpha-D-glucosamine 1-phosphate [cytoplasm] + 7 D-mannose [endoplasmic reticulum] + KLMA 80292 misfolding [cytoplasm] | several | - | - | -
KLMA 80292 M8 GNG G4 mature GLER COPI formation Arf1p Gea1p Gea2p Rer1p Erd2p Cop1p Sec26p Sec27p Sec21p Ret2p Sec28p Ret3p | 2 H2O [cytoplasm] + 2 GTP [cytoplasm] + KLMA 80292 M8 GNG G4 mature[Golgi] [Golgi] => 2 H+ [cytoplasm] + 2 phosphate [cytoplasm] + 2 GDP [cytoplasm] + KLMA 80292 M8 GNG G4 mature COPI G1 [cytoplasm] | several | - | - | -
KLMA 80292 M8 GNG G4 mature GLER COPI uncoating and fission Rer1p Ret2p Cop1p Sec27p Sec21p Bet1p | KLMA 80292 M8 GNG G4 mature COPI G1 [cytoplasm] => KLMA_80292_mature [endoplasmic reticulum] | several | - | - | -
Importing KLMA_80296 into m | KLMA 80296 peptide [cytoplasm] => KLMA 80296 peptide [mitochondrion] | several | - | - | -
export KLMA_80296 subunit from m | KLMA 80296 subunit [mitochondrion] => KLMA 80296 subunit [cytoplasm] | several | - | - | -
KLMA_80322 Signal peptidase | H2O [cytoplasm] + KLMA 80322 translocate 3 [cytoplasm] => KLMA_80322 [endoplasmic reticulum] + KLMA_80322_sp [endoplasmic reticulum] | several | - | - | -
KLMA_80322_OG_EROG_Pmt2p_Pmt5p_Pmt1p_Pmt6p_Pmt4p_Pmt3p_complex ER O-glycosylation | dolichyl D-mannosyl phosphate [endoplasmic reticulum] + KLMA_80322 [endoplasmic reticulum] => dolichyl phosphate[endoplasmic reticulum] + KLMA_80322_OG_M1 [endoplasmic reticulum] | several | - | - | -
KLMA_80322_export sp to cytosol | KLMA_80322_sp [endoplasmic reticulum] => KLMA 80322 sp [cytoplasm] | several | - | - | -
KLMA_80322_OG_M1_Survaliancecplx formation of misfoled protein_Yos9p_Hrd1p_Hrd3p | 8 Ubiquitin for Transfer [cytoplasm] + KLMA_80322_OG_M1_misf_G5 [endoplasmic reticulum] => 8 Ubiquitin [cytoplasm] + KLMA 80322 OG M1 misf G6 [cytoplasm] | several | - | - | -
KLMA 80322 OG M1 ERAD sec Dsk2p Rad23p Png1p Uba1p complex | KLMA 80322 OG M1 misf G6 [cytoplasm] => D-mannose [endoplasmic reticulum] + KLMA 80322 misfolding [cytoplasm] | several | - | - | -
KLMA 80322 OG M1 GOG G2 mature transportFromGolgiToOthercompartment | KLMA 80322 OG M1 GOG G2 mature[Golgi] [Golgi] => KLMA 80322 folding [mitochondrion] | several | - | - | -
r_0175_5_complex_formation | KLMA 80322 folding [mitochondrion] => r 0175 5 complex [cytoplasm] | several | - | - | -
r_1223_1_complex_formation | KLMA 80322 folding [mitochondrion] => r 1223 1 complex [cytoplasm] | several | - | - | -
r_1225_1_complex_formation | KLMA 80322 folding [mitochondrion] => r 1225 1 complex [cytoplasm] | several | - | - | -
r_1227_1_complex_formation | KLMA 80322 folding [mitochondrion] => r 1227 1 complex [cytoplasm] | several | - | - | -
r_1229_1_complex_formation | KLMA 80322 folding [mitochondrion] => r 1229 1 complex [cytoplasm] | several | - | - | -
r_1231_1_complex_formation | KLMA 80322 folding [mitochondrion] => r 1231 1 complex [cytoplasm] | several | - | - | -
r_1280_1_complex_formation | KLMA 80322 folding [mitochondrion] => r 1280 1 complex [cytoplasm] | several | - | - | -
r_1287_1_complex_formation | KLMA 80322 folding [mitochondrion] => r 1287 1 complex [cytoplasm] | several | - | - | -
r_1290_1_complex_formation | KLMA 80322 folding [mitochondrion] => r 1290 1 complex [cytoplasm] | several | - | - | -
r_1302_1_complex_formation | KLMA 80322 folding [mitochondrion] => r 1302 1 complex [cytoplasm] | several | - | - | -
Importing KLMA_80336 into m | KLMA 80336 peptide [cytoplasm] => KLMA 80336 peptide [mitochondrion] | several | - | - | -
export KLMA_80336 subunit from m | KLMA 80336 subunit [mitochondrion] => KLMA 80336 subunit [cytoplasm] | several | - | - | -
KLMA_80337_Post_translation_PSTB_sec_Get1_Get2_complex | KLMA 80337 translocate 2 [cytoplasm] => KLMA_80337 [endoplasmic reticulum] | several | - | - | -
KLMA 80337 GPI G6 ERADM sec Sbh1p Sss1p Ssh1p Cdc48p Ubx2p Ufd1p Npl4p complex | 8 Ubiquitin for Transfer [cytoplasm] + KLMA_80337_GPI_G6_misf_G5 [endoplasmic reticulum] => 8 Ubiquitin [cytoplasm] + KLMA 80337 GPI G6 misf G6 [cytoplasm] | several | - | - | -
KLMA 80337 GPI G6 mature GLER COPI formation Arf1p Gea1p Gea2p Rer1p Erd2p Cop1p Sec26p Sec27p Sec21p Ret2p Sec28p Ret3p | 2 H2O [cytoplasm] + 2 GTP [cytoplasm] + KLMA 80337 GPI G6 mature[Golgi] [Golgi] => 2 H+ [cytoplasm] + 2 phosphate [cytoplasm] + 2 GDP [cytoplasm] + KLMA 80337 GPI G6 mature COPI G1 [cytoplasm] | several | - | - | -
KLMA 80337 GPI G6 mature GLER COPI uncoating and fission Rer1p Ret2p Cop1p Sec27p Sec21p Bet1p | KLMA 80337 GPI G6 mature COPI G1 [cytoplasm] => KLMA_80337_mature [endoplasmic reticulum] | several | - | - | -
KLMA_80337_GPI_G6_mature_GLER3_final demand | KLMA_80337_mature [endoplasmic reticulum] => KLMA_80337_folding [endoplasmic reticulum membrane] | several | - | - | -
r_1223_8_complex_formation | KLMA_80337_folding [endoplasmic reticulum membrane] => r 1223 8 complex [cytoplasm] | several | - | - | -
r_1225_8_complex_formation | KLMA_80337_folding [endoplasmic reticulum membrane] => r 1225 8 complex [cytoplasm] | several | - | - | -
r_1227_7_complex_formation | KLMA_80337_folding [endoplasmic reticulum membrane] => r 1227 7 complex [cytoplasm] | several | - | - | -
r_1229_7_complex_formation | KLMA_80337_folding [endoplasmic reticulum membrane] => r 1229 7 complex [cytoplasm] | several | - | - | -
r_1231_7_complex_formation | KLMA_80337_folding [endoplasmic reticulum membrane] => r 1231 7 complex [cytoplasm] | several | - | - | -
r_1280_7_complex_formation | KLMA_80337_folding [endoplasmic reticulum membrane] => r 1280 7 complex [cytoplasm] | several | - | - | -
r_1287_7_complex_formation | KLMA_80337_folding [endoplasmic reticulum membrane] => r 1287 7 complex [cytoplasm] | several | - | - | -
r_1290_7_complex_formation | KLMA_80337_folding [endoplasmic reticulum membrane] => r 1290 7 complex [cytoplasm] | several | - | - | -
r_1300_6_complex_formation | KLMA_80337_folding [endoplasmic reticulum membrane] => r 1300 6 complex [cytoplasm] | several | - | - | -
r_1302_7_complex_formation | KLMA_80337_folding [endoplasmic reticulum membrane] => r 1302 7 complex [cytoplasm] | several | - | - | -
Importing KLMA_80375 into m | KLMA 80375 peptide [cytoplasm] => KLMA 80375 peptide [mitochondrion] | several | - | - | -
export KLMA_80375 subunit from m | KLMA 80375 subunit [mitochondrion] => KLMA 80375 subunit [cytoplasm] | several | - | - | -
KLMA_80379 Signal peptidase | H2O [cytoplasm] + KLMA 80379 translocate 3 [cytoplasm] => KLMA_80379 [endoplasmic reticulum] + KLMA_80379_sp [endoplasmic reticulum] | several | - | - | -
KLMA_80379_ERNG_NG_OSTC_complex ER N-glycosylation | Glucose(3)Mannose(9)GlucoseNAc(2)-PP-dolichol [endoplasmic reticulum] + KLMA_80379 [endoplasmic reticulum] => dolichyl phosphate[endoplasmic reticulum] + KLMA_80379_G3M9 [endoplasmic reticulum] | several | - | - | -
KLMA_80379_export sp to cytosol | KLMA_80379_sp [endoplasmic reticulum] => KLMA 80379 sp [cytoplasm] | several | - | - | -
KLMA 80379 M9 ERADM sec Sbh1p Sss1p Ssh1p Cdc48p Ubx2p Ufd1p Npl4p complex | 8 Ubiquitin for Transfer [cytoplasm] + KLMA_80379_M9_misf_G5 [endoplasmic reticulum] => 8 Ubiquitin [cytoplasm] + KLMA 80379 M9 misf G6 [cytoplasm] | several | - | - | -
KLMA 80379 M9 ERAD sec Dsk2p Rad23p Png1p Uba1p complex | KLMA 80379 M9 misf G6 [cytoplasm] => 2 N-acetyl-alpha-D-glucosamine 1-phosphate [cytoplasm] + 7 D-mannose [endoplasmic reticulum] + KLMA 80379 misfolding [cytoplasm] | several | - | - | -
KLMA 80379 M8 GNG G4 mature GLER COPI formation Arf1p Gea1p Gea2p Rer1p Erd2p Cop1p Sec26p Sec27p Sec21p Ret2p Sec28p Ret3p | 2 H2O [cytoplasm] + 2 GTP [cytoplasm] + KLMA 80379 M8 GNG G4 mature[Golgi] [Golgi] => 2 H+ [cytoplasm] + 2 phosphate [cytoplasm] + 2 GDP [cytoplasm] + KLMA 80379 M8 GNG G4 mature COPI G1 [cytoplasm] | several | - | - | -
KLMA 80379 M8 GNG G4 mature GLER COPI uncoating and fission Rer1p Ret2p Cop1p Sec27p Sec21p Bet1p | KLMA 80379 M8 GNG G4 mature COPI G1 [cytoplasm] => KLMA_80379_mature [endoplasmic reticulum] | several | - | - | -
KLMA_80379_M8_GNG_G4_mature_GLER3_final demand | KLMA_80379_mature [endoplasmic reticulum] => KLMA_80379_folding [endoplasmic reticulum membrane] | several | - | - | -
r_0886_fwd_complex_formation | KLMA_80379_folding [endoplasmic reticulum membrane] => r 0886 fwd complex [cytoplasm] | several | - | - | -
r_0886_rvs_complex_formation | KLMA_80379_folding [endoplasmic reticulum membrane] => r 0886 rvs complex [cytoplasm] | several | - | - | -
r_0887_fwd_complex_formation | KLMA_80379_folding [endoplasmic reticulum membrane] => r 0887 fwd complex [cytoplasm] | several | - | - | -
r_0887_rvs_complex_formation | KLMA_80379_folding [endoplasmic reticulum membrane] => r 0887 rvs complex [cytoplasm] | several | - | - | -
KLMA_80389_Post_translation_PSTA_sec_BIP_NEFS_complex | 14 ATP [cytoplasm] + 14 H2O [cytoplasm] + KLMA 80389 translocate 3 [cytoplasm] => 14 H+ [cytoplasm] + 14 ADP [cytoplasm] + 14 phosphate [cytoplasm] + KLMA_80389 [endoplasmic reticulum] | several | - | - | -
KLMA_80389_Survaliancecplx formation of misfoled protein_Yos9p_Hrd1p_Hrd3p | 8 Ubiquitin for Transfer [cytoplasm] + KLMA_80389_misf_G5 [endoplasmic reticulum] => 8 Ubiquitin [cytoplasm] + KLMA 80389 misf G6 [cytoplasm] | several | - | - | -
KLMA 80389 mature LDSV Arf1p Sec3p Sec5p Sec6p Sec8p Sec10p Sec15p Exo70p Exo84p Sec4p Chc1p Clc1p | H2O [cytoplasm] + GTP [cytoplasm] + KLMA 80389 mature[Golgi] [Golgi] => H+ [cytoplasm] + phosphate [cytoplasm] + GDP [cytoplasm] + KLMA_80389_folding [cell envelope] | several | - | - | -
r_1321_5_fwd_complex_formation | KLMA_80389_folding [cell envelope] => r 1321 5 fwd complex [cytoplasm] | several | - | - | -
r_1321_5_rvs_complex_formation | KLMA_80389_folding [cell envelope] => r 1321 5 rvs complex [cytoplasm] | several | - | - | -
r_1323_5_fwd_complex_formation | KLMA_80389_folding [cell envelope] => r 1323 5 fwd complex [cytoplasm] | several | - | - | -
r_1323_5_rvs_complex_formation | KLMA_80389_folding [cell envelope] => r 1323 5 rvs complex [cytoplasm] | several | - | - | -
r_1324_5_fwd_complex_formation | KLMA_80389_folding [cell envelope] => r 1324 5 fwd complex [cytoplasm] | several | - | - | -
r_1324_5_rvs_complex_formation | KLMA_80389_folding [cell envelope] => r 1324 5 rvs complex [cytoplasm] | several | - | - | -
r_1326_5_fwd_complex_formation | KLMA_80389_folding [cell envelope] => r 1326 5 fwd complex [cytoplasm] | several | - | - | -
r_1326_5_rvs_complex_formation | KLMA_80389_folding [cell envelope] => r 1326 5 rvs complex [cytoplasm] | several | - | - | -
r_1331_5_fwd_complex_formation | KLMA_80389_folding [cell envelope] => r 1331 5 fwd complex [cytoplasm] | several | - | - | -
r_1331_5_rvs_complex_formation | KLMA_80389_folding [cell envelope] => r 1331 5 rvs complex [cytoplasm] | several | - | - | -
r_1334_5_fwd_complex_formation | KLMA_80389_folding [cell envelope] => r 1334 5 fwd complex [cytoplasm] | several | - | - | -
r_1334_5_rvs_complex_formation | KLMA_80389_folding [cell envelope] => r 1334 5 rvs complex [cytoplasm] | several | - | - | -
r_1335_5_fwd_complex_formation | KLMA_80389_folding [cell envelope] => r 1335 5 fwd complex [cytoplasm] | several | - | - | -
r_1335_5_rvs_complex_formation | KLMA_80389_folding [cell envelope] => r 1335 5 rvs complex [cytoplasm] | several | - | - | -
r_1336_5_fwd_complex_formation | KLMA_80389_folding [cell envelope] => r 1336 5 fwd complex [cytoplasm] | several | - | - | -
r_1336_5_rvs_complex_formation | KLMA_80389_folding [cell envelope] => r 1336 5 rvs complex [cytoplasm] | several | - | - | -
r_1337_5_fwd_complex_formation | KLMA_80389_folding [cell envelope] => r 1337 5 fwd complex [cytoplasm] | several | - | - | -
r_1337_5_rvs_complex_formation | KLMA_80389_folding [cell envelope] => r 1337 5 rvs complex [cytoplasm] | several | - | - | -
r_1338_5_fwd_complex_formation | KLMA_80389_folding [cell envelope] => r 1338 5 fwd complex [cytoplasm] | several | - | - | -
r_1338_5_rvs_complex_formation | KLMA_80389_folding [cell envelope] => r 1338 5 rvs complex [cytoplasm] | several | - | - | -
r_1339_5_fwd_complex_formation | KLMA_80389_folding [cell envelope] => r 1339 5 fwd complex [cytoplasm] | several | - | - | -
r_1339_5_rvs_complex_formation | KLMA_80389_folding [cell envelope] => r 1339 5 rvs complex [cytoplasm] | several | - | - | -
r_1343_5_fwd_complex_formation | KLMA_80389_folding [cell envelope] => r 1343 5 fwd complex [cytoplasm] | several | - | - | -
r_1343_5_rvs_complex_formation | KLMA_80389_folding [cell envelope] => r 1343 5 rvs complex [cytoplasm] | several | - | - | -
r_1344_5_fwd_complex_formation | KLMA_80389_folding [cell envelope] => r 1344 5 fwd complex [cytoplasm] | several | - | - | -
r_1344_5_rvs_complex_formation | KLMA_80389_folding [cell envelope] => r 1344 5 rvs complex [cytoplasm] | several | - | - | -
r_1350_5_fwd_complex_formation | KLMA_80389_folding [cell envelope] => r 1350 5 fwd complex [cytoplasm] | several | - | - | -
r_1350_5_rvs_complex_formation | KLMA_80389_folding [cell envelope] => r 1350 5 rvs complex [cytoplasm] | several | - | - | -
r_1355_5_fwd_complex_formation | KLMA_80389_folding [cell envelope] => r 1355 5 fwd complex [cytoplasm] | several | - | - | -
r_1355_5_rvs_complex_formation | KLMA_80389_folding [cell envelope] => r 1355 5 rvs complex [cytoplasm] | several | - | - | -
r_1380_5_fwd_complex_formation | KLMA_80389_folding [cell envelope] => r 1380 5 fwd complex [cytoplasm] | several | - | - | -
r_1380_5_rvs_complex_formation | KLMA_80389_folding [cell envelope] => r 1380 5 rvs complex [cytoplasm] | several | - | - | -
r_1381_5_fwd_complex_formation | KLMA_80389_folding [cell envelope] => r 1381 5 fwd complex [cytoplasm] | several | - | - | -
r_1381_5_rvs_complex_formation | KLMA_80389_folding [cell envelope] => r 1381 5 rvs complex [cytoplasm] | several | - | - | -
r_1382_6_fwd_complex_formation | KLMA_80389_folding [cell envelope] => r 1382 6 fwd complex [cytoplasm] | several | - | - | -
r_1382_6_rvs_complex_formation | KLMA_80389_folding [cell envelope] => r 1382 6 rvs complex [cytoplasm] | several | - | - | -
r_1383_1_fwd_complex_formation | KLMA_80389_folding [cell envelope] => r 1383 1 fwd complex [cytoplasm] | several | - | - | -
r_1383_1_rvs_complex_formation | KLMA_80389_folding [cell envelope] => r 1383 1 rvs complex [cytoplasm] | several | - | - | -
r_1390_5_fwd_complex_formation | KLMA_80389_folding [cell envelope] => r 1390 5 fwd complex [cytoplasm] | several | - | - | -
r_1390_5_rvs_complex_formation | KLMA_80389_folding [cell envelope] => r 1390 5 rvs complex [cytoplasm] | several | - | - | -
r_1392_5_fwd_complex_formation | KLMA_80389_folding [cell envelope] => r 1392 5 fwd complex [cytoplasm] | several | - | - | -
r_1392_5_rvs_complex_formation | KLMA_80389_folding [cell envelope] => r 1392 5 rvs complex [cytoplasm] | several | - | - | -
r_1395_5_fwd_complex_formation | KLMA_80389_folding [cell envelope] => r 1395 5 fwd complex [cytoplasm] | several | - | - | -
r_1395_5_rvs_complex_formation | KLMA_80389_folding [cell envelope] => r 1395 5 rvs complex [cytoplasm] | several | - | - | -
r_1398_5_fwd_complex_formation | KLMA_80389_folding [cell envelope] => r 1398 5 fwd complex [cytoplasm] | several | - | - | -
r_1398_5_rvs_complex_formation | KLMA_80389_folding [cell envelope] => r 1398 5 rvs complex [cytoplasm] | several | - | - | -
r_1426_5_fwd_complex_formation | KLMA_80389_folding [cell envelope] => r 1426 5 fwd complex [cytoplasm] | several | - | - | -
r_1426_5_rvs_complex_formation | KLMA_80389_folding [cell envelope] => r 1426 5 rvs complex [cytoplasm] | several | - | - | -
r_1434_5_fwd_complex_formation | KLMA_80389_folding [cell envelope] => r 1434 5 fwd complex [cytoplasm] | several | - | - | -
r_1434_5_rvs_complex_formation | KLMA_80389_folding [cell envelope] => r 1434 5 rvs complex [cytoplasm] | several | - | - | -
Importing KLMA_80395 into m | KLMA 80395 peptide [cytoplasm] => KLMA 80395 peptide [mitochondrion] | several | - | - | -
export KLMA_80395 subunit from m | KLMA 80395 subunit [mitochondrion] => KLMA 80395 subunit [cytoplasm] | several | - | - | -
Importing KLMA_80408 into mm | KLMA 80408 peptide [cytoplasm] => KLMA_80408_peptide [mitochondrial membrane] | several | - | - | -
export KLMA_80408 subunit from mm | KLMA_80408_subunit [mitochondrial membrane] => KLMA 80408 subunit [cytoplasm] | several | - | - | -
KLMA_80411_Post_translation_PSTA_sec_BIP_NEFS_complex | 14 ATP [cytoplasm] + 14 H2O [cytoplasm] + KLMA 80411 translocate 3 [cytoplasm] => 14 H+ [cytoplasm] + 14 ADP [cytoplasm] + 14 phosphate [cytoplasm] + KLMA_80411 [endoplasmic reticulum] | several | - | - | -
KLMA_80411_Survaliancecplx formation of misfoled protein_Yos9p_Hrd1p_Hrd3p | 8 Ubiquitin for Transfer [cytoplasm] + KLMA_80411_misf_G5 [endoplasmic reticulum] => 8 Ubiquitin [cytoplasm] + KLMA 80411 misf G6 [cytoplasm] | several | - | - | -
KLMA 80411 mature LDSV Arf1p Sec3p Sec5p Sec6p Sec8p Sec10p Sec15p Exo70p Exo84p Sec4p Chc1p Clc1p | H2O [cytoplasm] + GTP [cytoplasm] + KLMA 80411 mature[Golgi] [Golgi] => H+ [cytoplasm] + phosphate [cytoplasm] + GDP [cytoplasm] + KLMA_80411_folding [cell envelope] | several | - | - | -
r_1616_fwd_complex_formation | KLMA_80411_folding [cell envelope] => r 1616 fwd complex [cytoplasm] | several | - | - | -
r_1616_rvs_complex_formation | KLMA_80411_folding [cell envelope] => r 1616 rvs complex [cytoplasm] | several | - | - | -
KLMA_80415 Signal peptidase | H2O [cytoplasm] + KLMA 80415 translocate 3 [cytoplasm] => KLMA_80415 [endoplasmic reticulum] + KLMA_80415_sp [endoplasmic reticulum] | several | - | - | -
KLMA_80415_ERNG_NG_OSTC_complex ER N-glycosylation | 8 Glucose(3)Mannose(9)GlucoseNAc(2)-PP-dolichol [endoplasmic reticulum] + KLMA_80415 [endoplasmic reticulum] => 8 dolichyl phosphate[endoplasmic reticulum] + KLMA_80415_G3M9 [endoplasmic reticulum] | several | - | - | -
KLMA_80415_export sp to cytosol | KLMA_80415_sp [endoplasmic reticulum] => KLMA 80415 sp [cytoplasm] | several | - | - | -
KLMA_80415_M9_Survaliancecplx formation of misfoled protein_Yos9p_Hrd1p_Hrd3p | 8 Ubiquitin for Transfer [cytoplasm] + KLMA_80415_M9_misf_G5 [endoplasmic reticulum] => 8 Ubiquitin [cytoplasm] + KLMA 80415 M9 misf G6 [cytoplasm] | several | - | - | -
KLMA 80415 M9 ERAD sec Dsk2p Rad23p Png1p Uba1p complex | KLMA 80415 M9 misf G6 [cytoplasm] => 16 N-acetyl-alpha-D-glucosamine 1-phosphate [cytoplasm] + 56 D-mannose [endoplasmic reticulum] + KLMA 80415 misfolding [cytoplasm] | several | - | - | -
KLMA 80415 M8 GNG G4 mature LDSV Arf1p Sec3p Sec5p Sec6p Sec8p Sec10p Sec15p Exo70p Exo84p Sec4p Chc1p Clc1p | H2O [cytoplasm] + GTP [cytoplasm] + KLMA 80415 M8 GNG G4 mature[Golgi] [Golgi] => H+ [cytoplasm] + phosphate [cytoplasm] + GDP [cytoplasm] + KLMA_80415_folding [cell envelope] | several | - | - | -
r_1243_9_complex_formation | KLMA_80415_folding [cell envelope] => r 1243 9 complex [cytoplasm] | several | - | - | -
r_1256_10_complex_formation | KLMA_80415_folding [cell envelope] => r 1256 10 complex [cytoplasm] | several | - | - | -
r_1297_9_complex_formation | KLMA_80415_folding [cell envelope] => r 1297 9 complex [cytoplasm] | several | - | - | -
KLMA_80416_Post_translation_PSTA_sec_BIP_NEFS_complex | 13 ATP [cytoplasm] + 13 H2O [cytoplasm] + KLMA 80416 translocate 3 [cytoplasm] => 13 H+ [cytoplasm] + 13 ADP [cytoplasm] + 13 phosphate [cytoplasm] + KLMA_80416 [endoplasmic reticulum] | several | - | - | -
KLMA_80416_Survaliancecplx formation of misfoled protein_Yos9p_Hrd1p_Hrd3p | 8 Ubiquitin for Transfer [cytoplasm] + KLMA_80416_misf_G5 [endoplasmic reticulum] => 8 Ubiquitin [cytoplasm] + KLMA 80416 misf G6 [cytoplasm] | several | - | - | -
KLMA 80416 mature LDSV Arf1p Sec3p Sec5p Sec6p Sec8p Sec10p Sec15p Exo70p Exo84p Sec4p Chc1p Clc1p | H2O [cytoplasm] + GTP [cytoplasm] + KLMA 80416 mature[Golgi] [Golgi] => H+ [cytoplasm] + phosphate [cytoplasm] + GDP [cytoplasm] + KLMA_80416_folding [cell envelope] | several | - | - | -
r_1354_20_complex_formation | KLMA_80416_folding [cell envelope] => r 1354 20 complex [cytoplasm] | several | - | - | -
r_1356_18_complex_formation | KLMA_80416_folding [cell envelope] => r 1356 18 complex [cytoplasm] | several | - | - | -
r_1357_21_complex_formation | KLMA_80416_folding [cell envelope] => r 1357 21 complex [cytoplasm] | several | - | - | -
r_1361_20_complex_formation | KLMA_80416_folding [cell envelope] => r 1361 20 complex [cytoplasm] | several | - | - | -
r_1363_21_complex_formation | KLMA_80416_folding [cell envelope] => r 1363 21 complex [cytoplasm] | several | - | - | -
r_1364_19_complex_formation | KLMA_80416_folding [cell envelope] => r 1364 19 complex [cytoplasm] | several | - | - | -
r_1365_20_complex_formation | KLMA_80416_folding [cell envelope] => r 1365 20 complex [cytoplasm] | several | - | - | -
r_1367_21_complex_formation | KLMA_80416_folding [cell envelope] => r 1367 21 complex [cytoplasm] | several | - | - | -
r_1368_19_complex_formation | KLMA_80416_folding [cell envelope] => r 1368 19 complex [cytoplasm] | several | - | - | -
r_1369_20_complex_formation | KLMA_80416_folding [cell envelope] => r 1369 20 complex [cytoplasm] | several | - | - | -
r_1371_20_complex_formation | KLMA_80416_folding [cell envelope] => r 1371 20 complex [cytoplasm] | several | - | - | -
r_1373_20_complex_formation | KLMA_80416_folding [cell envelope] => r 1373 20 complex [cytoplasm] | several | - | - | -
r_1375_20_complex_formation | KLMA_80416_folding [cell envelope] => r 1375 20 complex [cytoplasm] | several | - | - | -
r_1376_19_complex_formation | KLMA_80416_folding [cell envelope] => r 1376 19 complex [cytoplasm] | several | - | - | -
r_1377_21_complex_formation | KLMA_80416_folding [cell envelope] => r 1377 21 complex [cytoplasm] | several | - | - | -
r_1378_21_complex_formation | KLMA_80416_folding [cell envelope] => r 1378 21 complex [cytoplasm] | several | - | - | -
r_1379_20_complex_formation | KLMA_80416_folding [cell envelope] => r 1379 20 complex [cytoplasm] | several | - | - | -
r_1451_10_fwd_complex_formation | KLMA_80416_folding [cell envelope] => r 1451 10 fwd complex [cytoplasm] | several | - | - | -
r_1451_10_rvs_complex_formation | KLMA_80416_folding [cell envelope] => r 1451 10 rvs complex [cytoplasm] | several | - | - | -
r_1452_14_fwd_complex_formation | KLMA_80416_folding [cell envelope] => r 1452 14 fwd complex [cytoplasm] | several | - | - | -
r_1452_14_rvs_complex_formation | KLMA_80416_folding [cell envelope] => r 1452 14 rvs complex [cytoplasm] | several | - | - | -
r_1454_5_fwd_complex_formation | KLMA_80416_folding [cell envelope] => r 1454 5 fwd complex [cytoplasm] | several | - | - | -
r_1454_5_rvs_complex_formation | KLMA_80416_folding [cell envelope] => r 1454 5 rvs complex [cytoplasm] | several | - | - | -
r_1456_5_fwd_complex_formation | KLMA_80416_folding [cell envelope] => r 1456 5 fwd complex [cytoplasm] | several | - | - | -
r_1456_5_rvs_complex_formation | KLMA_80416_folding [cell envelope] => r 1456 5 rvs complex [cytoplasm] | several | - | - | -
r_1458_16_fwd_complex_formation | KLMA_80416_folding [cell envelope] => r 1458 16 fwd complex [cytoplasm] | several | - | - | -
r_1458_16_rvs_complex_formation | KLMA_80416_folding [cell envelope] => r 1458 16 rvs complex [cytoplasm] | several | - | - | -
r_1459_17_fwd_complex_formation | KLMA_80416_folding [cell envelope] => r 1459 17 fwd complex [cytoplasm] | several | - | - | -
r_1459_17_rvs_complex_formation | KLMA_80416_folding [cell envelope] => r 1459 17 rvs complex [cytoplasm] | several | - | - | -
r_1462_8_fwd_complex_formation | KLMA_80416_folding [cell envelope] => r 1462 8 fwd complex [cytoplasm] | several | - | - | -
r_1462_8_rvs_complex_formation | KLMA_80416_folding [cell envelope] => r 1462 8 rvs complex [cytoplasm] | several | - | - | -
r_1463_8_fwd_complex_formation | KLMA_80416_folding [cell envelope] => r 1463 8 fwd complex [cytoplasm] | several | - | - | -

Subsystem: Transport